Cardiolipin Biosynthesis CL(i-14:0/18:2(9Z,11Z)/22:0/i-24:0) (SMP0324182)

Organism: Mus musculus
Category: Metabolite Pathway / Metabolic

Description:
Cardiolipin (CL) is an important component of the inner mitochondrial membrane where it constitutes about 20% of the total lipid composition. It is essential for the optimal function of numerous enzymes that are involved in mitochondrial energy metabolism (Wikipedia). Cardiolipin biosynthesis occurs mainly in the mitochondria, but there also exists an alternative synthesis route for CDP-diacylglycerol that takes place in the endoplasmic reticulum. This second route may supplement this pathway. All membrane-localized enzymes are coloured dark green in the image. First, dihydroxyacetone phosphate (or glycerone phosphate) from glycolysis is used by the cytosolic enzyme glycerol-3-phosphate dehydrogenase [NAD(+)] to synthesize sn-glycerol 3-phosphate. Second, the mitochondrial outer membrane enzyme glycerol-3-phosphate acyltransferase esterifies an acyl-group to the sn-1 position of sn-glycerol 3-phosphate to form 1-acyl-sn-glycerol 3-phosphate (lysophosphatidic acid or LPA). Third, the enzyme 1-acyl-sn-glycerol-3-phosphate acyltransferase converts LPA into phosphatidic acid (PA or 1,2-diacyl-sn-glycerol 3-phosphate) by esterifying an acyl-group to the sn-2 position of the glycerol backbone. PA is then transferred to the inner mitochondrial membrane to continue cardiolipin synthesis. Fourth, magnesium-dependent phosphatidate cytidylyltransferase catalyzes the conversion of PA into CDP-diacylglycerol. Fifth, CDP-diacylglycerol--glycerol-3-phosphate 3-phosphatidyltransferase synthesizes phosphatidylglycerophosphate (PGP). Sixth, phosphatidylglycerophosphatase and protein-tyrosine phosphatase dephosphorylates PGP to form phosphatidylglycerol (PG). Last, cardiolipin synthase catalyzes the synthesis of cardiolipin by transferring a phosphatidyl group from a second CDP-diacylglycerol to PG. It requires a divalent metal cation cofactor.

References:
PMID 3027100, PMID 3755721, PMID 3015943, PMID 1721057, PMID 16682971, PMID 16141072